De Novo Triacylglycerol Biosynthesis TG(24:0/22:5(4Z,7Z,10Z,13Z,16Z)/24:1(15Z)) (SMP0154025)

Organism: Bos taurus
Category: Metabolite Pathway / Metabolic
Propagated by homology from SMP0020500

Description:
A triglyceride (TG, triacylglycerol, TAG, or triacylglyceride) is an ester derived from glycerol and three fatty acids. Triglycerides are the main constituents of body fat in humans and other animals, as well as vegetable fat. They are also present in the blood to enable the bidirectional transference of adipose fat and blood glucose from the liver, and are a major component of human skin oils. (Wikipedia) De novo biosynthesis of triglycerides is also known as the phosphatidic acid pathway, and it is mainly associated with the liver and adipose tissue. All membrane-localized enzymes are coloured dark green in the image. First, dihydroxyacetone phosphate (or glycerone phosphate) from glycolysis is used by the cytosolic enzyme glycerol-3-phosphate dehydrogenase [NAD(+)] to synthesize sn-glycerol 3-phosphate. Second, the mitochondrial outer membrane enzyme glycerol-3-phosphate acyltransferase esterifies an acyl-group to the sn-1 position of sn-glycerol 3-phosphate to form 1-acyl-sn-glycerol 3-phosphate (lysophosphatidic acid or LPA). The next three steps are localized to the endoplasmic reticulum membrane. The enzyme 1-acyl-sn-glycerol-3-phosphate acyltransferase converts LPA into phosphatidic acid (1,2-diacyl-sn-glycerol 3-phosphate) by esterifying an acyl-group to the sn-2 position of the glycerol backbone. Next, magnesium-dependent phosphatidate phosphatase catalyzes the conversion of phosphatidic acid into diacylglycerol. Last, the enzyme diacylglycerol O-acyltransferase synthesizes triacylglycerol from diacylglycerol and a fatty acyl-CoA.

Reactions among these elements:
1. Dihydroxyacetone phosphate + NADH => Glycerol 3-phosphate + NAD; enzyme: Glycerol-3-phosphate dehydrogenase [NAD(+)], cytoplasmic (GPD1)
2. Tetracosanoyl-CoA   + Glycerol 3-phosphate => Coenzyme A + LysoPA(24:0/0:0); enzyme: Glycerol-3-phosphate acyltransferase (GNPAT)
3. LysoPA(24:0/0:0) + Osbondoyl-CoA => Coenzyme A + PA(24:0/22:5(4Z,7Z,10Z,13Z,16Z)); enzyme: 1-Acyl-sn-glycerol-3-phosphate acyltransferase
4. PA(24:0/22:5(4Z,7Z,10Z,13Z,16Z)) + Water => DG(24:0/22:5(4Z,7Z,10Z,13Z,16Z)/0:0) + Phosphate; enzyme: Phosphatidate phosphatase
5. DG(24:0/22:5(4Z,7Z,10Z,13Z,16Z)/0:0) + Nervonoyl-CoA => TG(24:0/22:5(4Z,7Z,10Z,13Z,16Z)/24:1(15Z)) + Coenzyme A; enzyme: Diacylglycerol O-acyltransferase

Proteins:
Glycerol-3-phosphate dehydrogenase [NAD(+)], cytoplasmic (GPD1, Q5EA88)

Metabolites:
Coenzyme A; DG(24:0/22:5(4Z,7Z,10Z,13Z,16Z)/0:0); Dihydroxyacetone phosphate; Glycerol 3-phosphate; Hydrogen Ion; LysoPA(24:0/0:0); NAD; NADH; Nervonoyl-CoA; Osbondoyl-CoA; PA(24:0/22:5(4Z,7Z,10Z,13Z,16Z)); Phosphate; Tetracosanoyl-CoA  ; TG(24:0/22:5(4Z,7Z,10Z,13Z,16Z)/24:1(15Z)); Water

References:
PMID 16305752, PMID 16276094, PMID 11860120, PMID 19393038, PMID 11827942, PMID 12077321